Cysteine and methionine metabolism in Chlamydia trachomatis L2/434/Bu(f)
Subsystem of Path2Models BMID000000142811, a genome-scale metabolic model of Chlamydia trachomatis L2/434/Bu(f). It holds 5 reactions and 4 genes.
The model assigns no subsystems; reactions are grouped by the KEGG pathway of their KEGG reaction, so a group may be only a fragment of its pathway. Arrows are two-way because the pipeline did not curate directions.

- L-methionine zwitterion + (6S)-5,6,7,8-tetrahydrofolate ⇌ homocysteine zwitterion + 5-methyltetrahydrofolate(2-) in the intracellular. 5-Methyltetrahydrofolate:L-homocysteine S-methyltransferase (EC 2.1.1.13, 2.1.1.14), no gene assigned.
- ATP + L-aspartate(1-) ⇌ 4-phosphonato-L-aspartic acid(2-) + ADP in the intracellular. ATP:L-aspartate 4-phosphotransferase (EC 2.7.2.4), encoded by MetaCyc_GJU4_383_MONOMER or MetaCyc_GJU4_713_MONOMER.
- H(+) + 4-phosphonato-L-aspartic acid(2-) + NADPH ⇌ L-aspartate 4-semialdehyde + NADP(+) + phosphate in the intracellular. L-Aspartate-4-semialdehyde:NADP+ oxidoreductase (phosphorylating) (EC 1.2.1.11), encoded by MetaCyc_GJU4_384_MONOMER.
- H(+) + L-aspartate 4-semialdehyde + NADPH ⇌ L-homoserine zwitterion + NADP(+) in the intracellular. L-homoserine:NADP+ oxidoreductase (EC 1.1.1.3), encoded by MetaCyc_GJU4_383_MONOMER.
- 2-oxoglutarate + L-cysteate(1-) ⇌ 3-sulfonatopyruvate(2-) + L-glutamate in the intracellular. L-cysteate:2-oxoglutarate aminotransferase (EC 2.6.1.1), encoded by MetaCyc_GJU4_672_MONOMER.